Mycolic Acid Biosynthesis in Mycobacterium tuberculosis H37Rv
Subsystem of Published model iNJ661, a genome-scale metabolic model of Mycobacterium tuberculosis H37Rv. It holds 23 reactions and 11 genes.
The model file names no subsystems; reactions are grouped by the subsystem or pathway that their identifiers have in BiGG, VMH, KEGG or MetaCyc, so a group may be only a fragment of its pathway.

reaction | equation | compartment | EC | gene rule | PMID
MYCSacp50: mycolic acid synthase (C50) | 33 H+ + hexacosanoate (n-C26:0) + 12 Malonyl-[acyl-carrier protein] + 24 NADPH -> 11 acyl carrier protein + 12 CO2 + 13 H2O + alpha meroacid ACP + 24 NADP+ | cytosol | - | (kasA [Rv2245] and fabG1 [Rv1483] and kasB [Rv2246]) or (kasA [Rv2245] and kasB [Rv2246] and fcoT [Rv0098]) | -
MYC1CYC1: Mycolic Acid Cyclopropanation | S-Adenosyl-L-methionine + alpha meroacid ACP -> S-Adenosyl-L-homocysteine + H+ + cyclopropanated alpha meroacid ACP (1 cyclopropane ring) | cytosol | - | pcaA [Rv0470c] | -
MYC2CYC1: Mycolic Acid Cyclopropanation | S-Adenosyl-L-methionine + cyclopropanated alpha meroacid ACP (1 cyclopropane ring) -> S-Adenosyl-L-homocysteine + H+ + cyclopropanated alpha meroacid ACP (2 cyclopropane rings) | cytosol | - | mmaA2 [Rv0644c] | -
FAMPL1: Fatty Acid Ligase AMP (mycolic acid) | AMP + H+ + cyclopropanated alpha meroacid ACP (2 cyclopropane rings) -> acyl carrier protein + cyclopropanated alpha meroacid AMP (2 cyclopropane rings) | cytosol | - | fadD32 [Rv3801c] | -
MYCON1: Mycolic Acid Condensation | carboxy hexacosanoyl-CoA + 2 H2O + cyclopropanated alpha meroacid AMP (2 cyclopropane rings) -> AMP + CO2 + CoA + 2 H+ + mycolate (2 cyclopropanated rings) | cytosol | - | pks13 [Rv3800c] | -
MYCSacp56: mycolic acid synthase (C56) | 42 H+ + hexacosanoate (n-C26:0) + 15 Malonyl-[acyl-carrier protein] + 30 NADPH -> 14 acyl carrier protein + 15 CO2 + 16 H2O + methoxy meroacid ACP + 30 NADP+ | cytosol | - | (kasA [Rv2245] and fabG1 [Rv1483] and kasB [Rv2246]) or (kasA [Rv2245] and kasB [Rv2246] and fcoT [Rv0098]) | -
MYC1CYC2: Mycolic Acid Cyclopropanation | S-Adenosyl-L-methionine + methoxy meroacid ACP -> S-Adenosyl-L-homocysteine + H+ + cyclopropanated methoxy-meroacid ACP (1 cyclopropane ring) | cytosol | - | pcaA [Rv0470c] | -
MYC2CYC2: Mycolic Acid Cyclopropanation | S-Adenosyl-L-methionine + cyclopropanated methoxy-meroacid ACP (1 cyclopropane ring) -> S-Adenosyl-L-homocysteine + H+ + cyclopropanated methoxy-meroacid ACP (2 cyclopropane rings) | cytosol | - | mmaA2 [Rv0644c] | -
FAMPL2: Fatty Acid Ligase AMP (mycolic acid) | AMP + H+ + cyclopropanated methoxy-meroacid ACP (2 cyclopropane rings) -> acyl carrier protein + cyclopropanated methoxy-meroacid AMP (2 cyclopropane rings) | cytosol | - | fadD32 [Rv3801c] | -
MYCON2: Mycolic Acid Condensation | carboxy hexacosanoyl-CoA + 2 H2O + cyclopropanated methoxy-meroacid AMP (2 cyclopropane rings) -> AMP + CO2 + CoA + 2 H+ + methoxy mycolate (2 cyclopropanated rings) | cytosol | - | pks13 [Rv3800c] | -
MYC1M1: Mycolic Acid Methyl Hydroxyl Addition | S-Adenosyl-L-methionine + H2O + methoxy meroacid ACP -> S-Adenosyl-L-homocysteine + H+ + methyl hydroxy methoxy meroacid ACP | cytosol | - | cmaA2 [Rv0503c] or mmaA2 [Rv0644c] or mmaA1 [Rv0645c] or mmaA4 [Rv0642c] | -
MYC1CYC4: Mycolic Acid Cyclopropanation | S-Adenosyl-L-methionine + methyl hydroxy methoxy meroacid ACP -> S-Adenosyl-L-homocysteine + H+ + cyclopropanated methyl hydroxy methoxy meroacid ACP (1 cyclopropane ring) | cytosol | - | cmaA2 [Rv0503c] or mmaA2 [Rv0644c] | -
FAMPL4: Fatty Acid Ligase AMP (mycolic acid) | AMP + H+ + cyclopropanated methyl hydroxy methoxy meroacid ACP (1 cyclopropane ring) -> acyl carrier protein + cyclopropanated methyl hydroxy methoxy meroacid AMP (1 cyclopropane ring) | cytosol | - | fadD32 [Rv3801c] | -
MYCON4: Mycolic Acid Condensation | carboxy hexacosanoyl-CoA + 2 H2O + cyclopropanated methyl hydroxy methoxy meroacid AMP (1 cyclopropane ring) -> AMP + CO2 + CoA + 2 H+ + methoxy mycolate (1 cyclopropanated ring) | cytosol | - | pks13 [Rv3800c] | -
MYCSacp58: mycolic acid synthase (C58) | 47 H+ + hexacosanoate (n-C26:0) + 16 Malonyl-[acyl-carrier protein] + 30 NADPH -> 15 acyl carrier protein + 16 CO2 + 17 H2O + keto meroacid ACP + 30 NADP+ | cytosol | - | (kasA [Rv2245] and fabG1 [Rv1483] and kasB [Rv2246]) or (kasA [Rv2245] and kasB [Rv2246] and fcoT [Rv0098]) | -
MYC1CYC3: Mycolic Acid Cyclopropanation | S-Adenosyl-L-methionine + keto meroacid ACP -> S-Adenosyl-L-homocysteine + H+ + cyclopropanated keto-meroacid ACP (1 cyclopropane ring) | cytosol | - | pcaA [Rv0470c] | -
MYC2CYC3: Mycolic Acid Cyclopropanation | S-Adenosyl-L-methionine + cyclopropanated keto-meroacid ACP (1 cyclopropane ring) -> S-Adenosyl-L-homocysteine + H+ + cyclopropanated keto-meroacid ACP (2 cyclopropane rings) | cytosol | - | mmaA2 [Rv0644c] | -
FAMPL3: Fatty Acid Ligase AMP (mycolic acid) | AMP + H+ + cyclopropanated keto-meroacid ACP (2 cyclopropane rings) -> acyl carrier protein + cyclopropanated keto-meroacid AMP (2 cyclopropane rings) | cytosol | - | fadD32 [Rv3801c] | -
MYCON3: Mycolic Acid Condensation | carboxy hexacosanoyl-CoA + 2 H2O + cyclopropanated keto-meroacid AMP (2 cyclopropane rings) -> AMP + CO2 + CoA + 2 H+ + keto mycolate (2 cyclopropanated rings) | cytosol | - | pks13 [Rv3800c] | -
MYC1M2: Mycolic Acid Methyl Hydroxyl Addition | S-Adenosyl-L-methionine + H2O + keto meroacid ACP -> S-Adenosyl-L-homocysteine + H+ + methyl hydroxy keto meroacid ACP (1 cyclopropane ring) | cytosol | - | mmaA1 [Rv0645c] or mmaA2 [Rv0644c] or cmaA2 [Rv0503c] or mmaA4 [Rv0642c] | -
MYC1CYC5: Mycolic Acid Cyclopropanation | S-Adenosyl-L-methionine + methyl hydroxy keto meroacid ACP (1 cyclopropane ring) -> S-Adenosyl-L-homocysteine + H+ + cyclopropanated methyl hydroxy keto meroacid ACP (1 cyclopropane ring) | cytosol | - | mmaA2 [Rv0644c] or cmaA2 [Rv0503c] | -
FAMPL5: Fatty Acid Ligase AMP (mycolic acid) | AMP + H+ + cyclopropanated methyl hydroxy keto meroacid ACP (1 cyclopropane ring) -> acyl carrier protein + cyclopropanated methyl hydroxy keto meroacid AMP (1 cyclopropane ring) | cytosol | - | fadD32 [Rv3801c] | -
MYCON5: Mycolic Acid Condensation | carboxy hexacosanoyl-CoA + 2 H2O + cyclopropanated methyl hydroxy keto meroacid AMP (1 cyclopropane ring) -> AMP + CO2 + CoA + 2 H+ + keto mycolate (1 cyclopropanated rings) | cytosol | - | pks13 [Rv3800c] | -